One carbon pool by folate in Roseiflexus castenholzii (strain DSM 13941 / HLO8)
Subsystem of Path2Models BMID000000141370, a genome-scale metabolic model of Roseiflexus castenholzii (strain DSM 13941 / HLO8). It holds 21 reactions and 19 genes.
The model assigns no subsystems; reactions are grouped by the KEGG pathway of their KEGG reaction, so a group may be only a fragment of its pathway. Arrows are two-way because the pipeline did not curate directions.

reaction | equation | compartment | EC | gene rule | PMID
MNXR2619_i: 5,10-Methylenetetrahydrofolate:glycine hydroxymethyltransferase | (6R)-5,10-methylenetetrahydrofolate + H2O + glycine ⇌ L-serine + (6S)-5,6,7,8-tetrahydrofolate | intracellular | 2.1.2.1 | Rcas_1155 or Rcas_2285 or Rcas_3533 or MetaCyc_GH89_1165_MONOMER | -
MNXR2551_i: 10-Formyltetrahydrofolate:5'-phosphoribosylglycinamide formyltransferase | H(+) + N(2)-formyl-N(1)-(5-phospho-D-ribosyl)glycinamide(2-) + (6S)-5,6,7,8-tetrahydrofolate ⇌ 10-formyltetrahydrofolate(2-) + N(1)-(5-phospho-D-ribosyl)glycinamide(1-) | intracellular | 2.1.2.2 | Rcas_3176 or Rcas_0522 or Rcas_4336 or MetaCyc_GH89_3218_MONOMER | -
MNXR588_i: 10-Formyltetrahydrofolate:5'-phosphoribosyl-5-amino-4-imidazolecarboxamide formyltransferase | 10-formyltetrahydrofolate(2-) + 5-amino-1-(5-phospho-D-ribosyl)imidazole-4-carboxamide(2-) ⇌ 5-formamido-1-(5-phospho-D-ribosyl)imidazole-4-carboxamide(2-) + (6S)-5,6,7,8-tetrahydrofolate | intracellular | 2.1.2.3 | Rcas_4336 or Rcas_0522 or Rcas_3176 or MetaCyc_GH89_4393_MONOMER | -
MNXR55550_i: S-aminomethyldihydrolipoylprotein:(6S)-tetrahydrofolate aminomethyltransferase (ammonia-forming) | NH4(+) + dihydrolipoylprotein + (6R)-5,10-methylenetetrahydrofolate ⇌ (6S)-5,6,7,8-tetrahydrofolate + S(8)-aminomethyldihydrolipoylprotein | intracellular | 2.1.2.10 | Rcas_2285 or Rcas_3533 or Rcas_1155 | -
MNXR3495_i: 5-Methyltetrahydrofolate:L-homocysteine S-methyltransferase | L-methionine zwitterion + (6S)-5,6,7,8-tetrahydrofolate ⇌ homocysteine zwitterion + 5-methyltetrahydrofolate(2-) | intracellular | 2.1.1.13, 2.1.1.14 | Rcas_3878 or Rcas_2758 or MetaCyc_GH89_3928_MONOMER | -
MNXR3645_i: 5-methyltetrahydrofolate:NADP+ oxidoreductase | H(+) + (6R)-5,10-methylenetetrahydrofolate + NADPH ⇌ 5-methyltetrahydrofolate(2-) + NADP(+) | intracellular | 1.5.1.20, 1.7.99.5 | Rcas_3006 | -
MNXR3644_i: 5-methyltetrahydrofolate:NAD+ oxidoreductase | H(+) + NADH(2-) + (6R)-5,10-methylenetetrahydrofolate ⇌ 5-methyltetrahydrofolate(2-) + NAD(+) | intracellular | 1.5.1.20 | Rcas_3006 or MetaCyc_GH89_3046_MONOMER | -
MNXR8683_i: 5-methyltetrahydrofolate:ferredoxin oxidoreductase | 2 H(+) + 2 reduced ferredoxin + (6R)-5,10-methylenetetrahydrofolate ⇌ 2 oxidized ferredoxin + 5-methyltetrahydrofolate(2-) | intracellular | 1.5.7.1 | Rcas_3006 or MetaCyc_GH89_3046_MONOMER | -
MNXR15078_i: Trimethylsulfonium:tetrahydrofolate N-methyltransferase | H(+) + 5-methyltetrahydrofolate(2-) + dimethyl sulfide ⇌ trimethylsulfonium + (6S)-5,6,7,8-tetrahydrofolate | intracellular | 2.1.1.19 | - | -
MNXR15637_i: R04326 | H2O + N(1)-(5-phospho-D-ribosyl)glycinamide(1-) + (6R)-5,10-methenyltetrahydrofolate ⇌ 2 H(+) + N(2)-formyl-N(1)-(5-phospho-D-ribosyl)glycinamide(2-) + (6S)-5,6,7,8-tetrahydrofolate | intracellular | 2.1.2.2 | Rcas_3176 | -
MNXR55425_i: 10-Formyltetrahydrofolate:L-methionyl-tRNA N-formyltransferase | (6S)-5,6,7,8-tetrahydrofolate + N-formylmethionyl-tRNA(fMet) ⇌ 10-formyltetrahydrofolate(2-) + Met-tRNA(Met) | intracellular | 2.1.2.9 | Rcas_3225 | -
MNXR3641_i: 5,10-Methenyltetrahydrofolate 5-hydrolase (decyclizing) | H2O + (6R)-5,10-methenyltetrahydrofolate ⇌ H(+) + 10-formyltetrahydrofolate(2-) | intracellular | 3.5.4.9, 6.3.4.3 | Rcas_0735 or MetaCyc_GH89_744_MONOMER | -
MNXR2319_i: Formate:tetrahydrofolate ligase (ADP-forming) | ATP + formate + (6S)-5,6,7,8-tetrahydrofolate ⇌ 10-formyltetrahydrofolate(2-) + ADP + phosphate | intracellular | 3.5.4.9, 6.3.4.3 | Rcas_0522 or Rcas_3176 or Rcas_4336 or MetaCyc_GH89_529_MONOMER | -
MNXR2317_i: 10-Formyltetrahydrofolate amidohydrolase | H2O + 10-formyltetrahydrofolate(2-) ⇌ H(+) + formate + (6S)-5,6,7,8-tetrahydrofolate | intracellular | 3.5.1.10 | - | -
MNXR14750_i: 5,10-Methylenetetrahydrofolate:D-alanine 2-hydroxymethyltransferase | D-alanine zwitterion + (6R)-5,10-methylenetetrahydrofolate + H2O ⇌ 2-methylserine zwitterion + (6S)-5,6,7,8-tetrahydrofolate | intracellular | 2.1.2.7 | Rcas_1155 or Rcas_2285 or Rcas_3533 | -
MNXR16754_i: 5,10-methylenetetrahydrofolate,NADPH:dUMP C-methyltransferase | H(+) + (6R)-5,10-methylenetetrahydrofolate + dUMP + NADPH ⇌ dTMP + NADP(+) + (6S)-5,6,7,8-tetrahydrofolate | intracellular | 2.1.1.148 | MetaCyc_GH89_1588_MONOMER | -
MNXR5095_i: 5,10-Methylenetetrahydrofolate:dUMP C-methyltransferase | (6R)-5,10-methylenetetrahydrofolate + dUMP ⇌ dTMP + dihydrofolate(2-) | intracellular | 2.1.1.45 | - | -
MNXR1561_i: 5,6,7,8-tetrahydrofolate:NADP+ oxidoreductase | H(+) + dihydrofolate(2-) + NADPH ⇌ NADP(+) + (6S)-5,6,7,8-tetrahydrofolate | intracellular | 1.5.1.3 | - | -
MNXR3642_i: 5,10-methylenetetrahydrofolate:NADP+ oxidoreductase | (6R)-5,10-methylenetetrahydrofolate + NADP(+) ⇌ (6R)-5,10-methenyltetrahydrofolate + NADPH | intracellular | 1.5.1.5 | Rcas_0735 or MetaCyc_GH89_744_MONOMER | -
MNXR55428_i: S-Aminomethyldihydrolipoylprotein:(6S)-tetrahydrofolate aminomethyltransferase (ammonia-forming) | H2O + (6R)-5,10-methenyltetrahydrofolate ⇌ H(+) + 5-Formyltetrahydrofolate | intracellular | 2.1.2.10 | Rcas_2285 or Rcas_3533 | -
MNXR3643_i: 5,10-methylenetetrahydrofolate:NAD+ oxidoreductase | (6R)-5,10-methylenetetrahydrofolate + NAD(+) ⇌ NADH(2-) + (6R)-5,10-methenyltetrahydrofolate | intracellular | 1.5.1.15, 1.5.1.5 | Rcas_0735 or MetaCyc_GH89_744_MONOMER | -

Genes: Rcas_3176, Rcas_0522, Rcas_4336, MetaCyc_GH89_3218_MONOMER, MetaCyc_GH89_4393_MONOMER, Rcas_1155, Rcas_2285, Rcas_3533, MetaCyc_GH89_1165_MONOMER, Rcas_3878, Rcas_2758, MetaCyc_GH89_3928_MONOMER, Rcas_3006, MetaCyc_GH89_3046_MONOMER, Rcas_0735, MetaCyc_GH89_744_MONOMER, Rcas_3225, MetaCyc_GH89_529_MONOMER, MetaCyc_GH89_1588_MONOMER